Staphylococcus_aureus_subsp._aureus_USA300_TCH1516_GCF_000017085.1 (wupeng1998/PEAR): Alternate Carbon Metabolism
Organism: Staphylococcus aureus subsp. aureus USA300
43 reactions and 48 genes.
The model file names no subsystems; reactions are grouped by the subsystem or pathway that their identifiers have in BiGG, VMH, KEGG or MetaCyc, so a group may be only a fragment of its pathway.

reaction | equation | compartment | EC | gene rule | PMID
ADNUC: Adenosine hydrolase | Adenosine + H2O => Adenine + D-Ribose | cytosol | 3.2.2.-, 3.2.2.1, 3.2.2.7, 3.2.2.8 | WP_000823215.1 or WP_000163416.1 | -
RBK: Ribokinase | ATP + D-Ribose => ADP + H+ + Alpha-D-Ribose 5-phosphate | cytosol | 2.7.1.15 | WP_000182751.1 | -
PPM: Phosphopentomutase | Alpha-D-Ribose 1-phosphate <=> Alpha-D-Ribose 5-phosphate | cytosol | 5.4.2.2, 5.4.2.7 | WP_000197806.1 | -
AMANK: N-acetyl-D-mannosamine kinase | N-Acetyl-D-mannosamine + ATP => N-Acetyl-D-mannosamine 6-phosphate + ADP + H+ | cytosol | 2.7.1.60 | WP_000958224.1 | -
AMANAPEr: N-acetylmannosamine 6-phosphate epimerase | N-Acetyl-D-mannosamine 6-phosphate <=> N-Acetyl-D-glucosamine 6-phosphate | cytosol | 5.1.3.9 | WP_000936720.1 | -
G6PDA: Glucosamine-6-phosphate deaminase | D-Glucosamine 6-phosphate + H2O => D-Fructose 6-phosphate + Ammonium | cytosol | 3.5.99.6 | WP_000866415.1 | -
M1PD: Mannitol-1-phosphate 5-dehydrogenase | D-Mannitol 1-phosphate + NAD+ <=> D-Fructose 6-phosphate + H+ + NADH | cytosol | 1.1.1.17 | WP_000648718.1 | -
MAN6PI: Mannose-6-phosphate isomerase | D-Mannose 6-phosphate <=> D-Fructose 6-phosphate | cytosol | 5.3.1.8 | WP_001127960.1 or WP_001173201.1 | -
HPYRRx: Hydroxypyruvate reductase (NADH) | H+ + Hydroxypyruvate + NADH => (R)-Glycerate + NAD+ | cytosol | 1.1.1.215, 1.1.1.26, 1.1.1.29, 1.1.1.79, 1.1.1.81 | WP_000239131.1 or WP_000417016.1 | -
LCADi: Lactaldehyde dehydrogenase | H2O + L-Lactaldehyde + NAD+ => 2 H+ + L-Lactate + NADH | cytosol | 1.2.1.21, 1.2.1.22 | WP_000290400.1 | -
PGLYCP: Phosphoglycolate phosphatase | 2-Phosphoglycolate + H2O => Glycolate + Phosphate | cytosol | 3.1.3.18 | WP_000667097.1 or WP_000816184.1 | -
RBK_L1: L-ribulokinase (L-ribulose) | ATP + L-Ribulose => ADP + H+ + L-Ribulose 5-phosphate | cytosol | 2.7.1.16 | WP_000122340.1 | -
RBP4E: L-ribulose-phosphate 4-epimerase | L-Ribulose 5-phosphate <=> D-Xylulose 5-phosphate | cytosol | 5.1.3.4 | WP_000164332.1 | -
UDPG4E: UDPglucose 4-epimerase | UDPglucose <=> UDPgalactose | cytosol | 5.1.3.2 | WP_001789408.1 or WP_001230670.1 | -
DRBK: Deoxyribokinase | ATP + Deoxyribose => 2-Deoxy-D-ribose 5-phosphate + ADP + H+ | cytosol | 2.7.1.15 | WP_000182751.1 | -
DRPA: Deoxyribose-phosphate aldolase | 2-Deoxy-D-ribose 5-phosphate => Acetaldehyde + Glyceraldehyde 3-phosphate | cytosol | 4.1.2.4 | WP_001083316.1 | -
ALDD2x: Aldehyde dehydrogenase (acetaldehyde, NAD) | Acetaldehyde + H2O + NAD+ => Acetate + 2 H+ + NADH | cytosol | 1.2.1.3, 1.2.1.5 | WP_001206093.1 | -
TGBPA: Tagatose-bisphosphate aldolase | D-Tagatose 1,6-biphosphate <=> Dihydroxyacetone phosphate + Glyceraldehyde 3-phosphate | cytosol | 4.1.2.40 | WP_000047009.1 | -
G3PD2: Glycerol-3-phosphate dehydrogenase (NADP) | Glycerol 3-phosphate + NADP+ <=> Dihydroxyacetone phosphate + H+ + NADPH | cytosol | 1.1.1.94 | WP_000161738.1 | -
ALKP: Alkaline phosphatase | Dihydroxyacetone phosphate + H2O => Dihydroxyacetone + Phosphate | cytosol | 3.1.3.1, 3.1.3.2 | WP_000953744.1 | -
DHAPT: Dihydroxyacetone phosphotransferase | Dihydroxyacetone + Phosphoenolpyruvate => Dihydroxyacetone phosphate + Pyruvate | cytosol | 2.7.1.121, 2.7.3.9 | WP_000867203.1 and WP_000976269.1 and WP_001124167.1 | -
PPM2: Phosphopentomutase 2 (deoxyribose) | 2-Deoxy-D-ribose 1-phosphate <=> 2-Deoxy-D-ribose 5-phosphate | cytosol | 5.4.2.7 | WP_000197806.1 | -
ALCD1: Alcohol dehydrogenase (methanol) | Methanol + NAD+ <=> Formaldehyde + H+ + NADH | cytosol | 1.1.1.244 | WP_000082539.1 | -
ACM6PH: N-acetylmuramate 6-phosphate hydrolase | N-acetylmuramate 6-phosphate + H2O => N-Acetyl-D-glucosamine 6-phosphate + D-Lactate | cytosol | 4.2.1.126 | WP_000432017.1 | -
ALCD19: Alcohol dehydrogenase (glycerol) | D-Glyceraldehyde + H+ + NADH <=> Glycerol + NAD+ | cytosol | 1.1.1.1, 1.1.1.21, 1.1.1.72, 1.2.1.10 | WP_000857159.1 or WP_000955777.1 or WP_001200748.1 or WP_000573242.1 | -
GLYK: Glycerol kinase | ATP + Glycerol => ADP + Glycerol 3-phosphate + H+ | cytosol | 2.7.1.30 | WP_000417369.1 | -
FFSD: Beta-fructofuranosidase | H2O + Sucrose 6-phosphate => D-Fructose + D-Glucose 6-phosphate | cytosol | 3.2.1.26 | WP_000141414.1 | -
HEX7: Hexokinase (D-fructose:ATP) | ATP + D-Fructose => ADP + D-Fructose 6-phosphate + H+ | cytosol | 2.7.1.1, 2.7.1.4 | WP_001253312.1 | -
PGMT: Phosphoglucomutase | D-Glucose 1-phosphate <=> D-Glucose 6-phosphate | cytosol | 5.4.2.2, 5.4.2.5, 5.4.2.6, 5.4.2.8 | WP_000521491.1 | -
FRUK: Fructose-1-phosphate kinase | ATP + D-Fructose 1-phosphate => ADP + D-Fructose 1,6-bisphosphate + H+ | cytosol | 2.7.1.56 | WP_000640743.1 | -
GALKr: Galactokinase | ATP + D-Galactose => ADP + Alpha-D-Galactose 1-phosphate + H+ | cytosol | 2.7.1.6 | WP_000197034.1 | -
GLTPD: Galactitol-1-phosphate dehydrogenase | Galactitol 1-phosphate + NAD+ <=> H+ + NADH + D-Tagatose 6-phosphate | cytosol | 1.1.1.251 | WP_000646207.1 | -
PFK_2: Phosphofructokinase | ATP + D-Tagatose 6-phosphate => ADP + H+ + D-Tagatose 1,6-biphosphate | cytosol | 2.7.1.11, 2.7.1.144, 2.7.1.56 | WP_000047009.1 and WP_000604135.1 | -
GNK: Gluconokinase | ATP + D-Gluconate => 6-Phospho-D-gluconate + ADP + H+ | cytosol | 2.7.1.12 | WP_000876663.1 | -
MALTATr: Maltose O-acetyltransferase | Acetyl-CoA + Maltose <=> Acetyl-maltose + CoA | cytosol | 2.3.1.79 | WP_000136500.1 | -
PMANM: Phosphomannomutase | D-Mannose 1-phosphate <=> D-Mannose 6-phosphate | cytosol | 5.4.2.8 | WP_001795457.1 | -
XYLK: Xylulokinase | ATP + D-Xylulose => ADP + H+ + D-Xylulose 5-phosphate | cytosol | 2.7.1.16, 2.7.1.17 | WP_000876663.1 | -
ARGDr: Arginine deiminase | L-Arginine + H2O => L-Citrulline + Ammonium | cytosol | 3.5.3.6 | WP_000249804.1 or WP_000129411.1 | -
R1PK: Ribose 1-phosphokinase | ATP + Alpha-D-Ribose 1-phosphate => ADP + H+ + D-Ribose 1,5-bisphosphate | cytosol | - | none (spontaneous) | -
HEX4: Hexokinase (D-mannose:ATP) | ATP + D-Mannose => ADP + H+ + D-Mannose 6-phosphate | cytosol | 2.7.1.1, 2.7.1.7 | none (spontaneous) | -
ALDD4: Aldehyde dehydrogenase (butanal, NAD) | Butanal + H2O + NAD+ => Butyrate (n-C4:0) + 2 H+ + NADH | cytosol | - | none (spontaneous) | -
INOSR: Ketoinositol reductase | 1198 Myo-Inositol + 1198 NADP+ <=> 1198 2-Inosose + 1198 H+ + 1198 NADPH | cytosol | - | WP_000153466.1 | -
GLYTA: Glycine transaminase | 1198 L-Glutamate + 1198 Glyoxylate <=> 1198 2-Oxoglutarate + 1198 Glycine | cytosol | 2.6.1.4, 2.6.1.44 | WP_000291415.1 | -

Genes: WP_000823215.1, WP_000163416.1, WP_000936720.1, WP_000958224.1, WP_000866415.1, WP_000417369.1, WP_000239131.1, WP_000417016.1, WP_000290400.1, WP_000667097.1, WP_000816184.1, WP_000182751.1, WP_000122340.1, WP_000164332.1, WP_001789408.1, WP_001230670.1, WP_000082539.1, WP_000432017.1, WP_000857159.1, WP_000955777.1, WP_001200748.1, WP_000573242.1, WP_001206093.1, WP_000867203.1, WP_000976269.1, WP_001124167.1, WP_001083316.1, WP_000141414.1, WP_000640743.1, WP_000161738.1, WP_000197034.1, WP_000646207.1, WP_000876663.1, WP_001253312.1, WP_000648718.1, WP_000136500.1, WP_001127960.1, WP_001173201.1, WP_000047009.1, WP_000604135.1, WP_000521491.1, WP_001795457.1, WP_000197806.1, WP_000953744.1, WP_000249804.1, WP_000129411.1, WP_000153466.1, WP_000291415.1